29914471_MC_GEM (izzymgm/SBMLfiles_kbase): Alanine, aspartate and glutamate metabolism
Organism: an organism or community that the file does not name
9 reactions and 14 genes.
The model file names no subsystems; reactions are grouped by the subsystem or pathway that their identifiers have in BiGG, VMH, KEGG or MetaCyc, so a group may be only a fragment of its pathway.

- 2-oxoglutarate + L-alanine <-> L-glutamate + pyruvate in the CCO-CYTOSOL. ALANINE-AMINOTRANSFERASE-RXN (EC 2.6.1.2), encoded by blongannot.CDS.3155 [G18U5-5297].
- ammonium + L-glutamate + ATP -> H+ + L-glutamine + ADP + phosphate in the CCO-CYTOSOL. GLUTAMINESYN-RXN (EC 6.3.1.2), encoded by blongannot.CDS.3350 [G18U5-5092] or blongannot.CDS.2586 [G18U5-5919].
- H+ + L-glutamine + 2-oxoglutarate + NADPH -> 2 L-glutamate + NADP+ in the CCO-CYTOSOL. GLUTAMATESYN-RXN (EC 1.4.1.13), encoded by blongannot.CDS.2828 [G18U5-5664] and blongannot.CDS.2829 [G18U5-5663].
- L-aspartate + 2-oxoglutarate <-> L-glutamate + oxaloacetate in the CCO-CYTOSOL. ASPAMINOTRANS-RXN (EC 2.6.1.1), encoded by blongannot.CDS.3800 [G18U5-4598] or blongannot.CDS.2875 [G18U5-5615] or blongannot.CDS.2508 [G18U5-6004] or blongannot.CDS.2050 [G18U5-6505].
- beta-D-fructofuranose 6-phosphate + L-glutamine <-> D-glucosamine 6-phosphate + L-glutamate in the CCO-CYTOSOL. L-GLN-FRUCT-6-P-AMINOTRANS-RXN (EC 2.6.1.16), encoded by blongannot.CDS.2476 [G18U5-6038].
- H+ + ammonium + 2-oxoglutarate + NADPH -> L-glutamate + H2O + NADP+ in the CCO-CYTOSOL. GLUTDEHYD-RXN (EC 1.4.1.4), encoded by blongannot.CDS.2048 [G18U5-6507] or (blongannot.CDS.2828 [G18U5-5664] and blongannot.CDS.2829 [G18U5-5663]).
- L-aspartate -> ammonium + fumarate in the CCO-CYTOSOL. ASPARTASE-RXN (EC 4.3.1.1), encoded by blongannot.CDS.2313 [G18U5-6213].
- L-aspartate + L-citrulline + ATP -> H+ + L-arginino-succinate + diphosphate + AMP in the CCO-CYTOSOL. ARGSUCCINSYN-RXN (EC 6.3.4.5), encoded by blongannot.CDS.2604 [G18U5-5901].
- L-arginino-succinate -> L-arginine + fumarate in the CCO-CYTOSOL. ARGSUCCINLYA-RXN (EC 4.3.2.1), encoded by blongannot.CDS.2606 [G18U5-5899].